Pathway: Bacterial chemotaxis - Pantoea vagans FDAARGOS_160
KEGG pathway pagg02030
Organism: Pantoea vagans FDAARGOS_160 (Prokaryotes > Bacteria > Enterobacteria > Pantoea)
The steps and any description are KEGG's general ones. This genome's genes are matched to them by orthology.
Class: Cellular Processes > Cell motility

Chemotaxis is the process by which cells sense chemical gradients in their environment and then move towards more favorable conditions. In chemotaxis, events at the receptors control autophosphorylation of the CheA histidine kinase, and the phosphohistidine is the substrate for the response regulator CheY, which catalyzes the transfer of the phosphoryl group to a conserved aspartate. The resulting CheY-P can interact with the switch mechanism in the motor. This interaction causes a change in behavior, such as in direction or speed of rotation of flagella.

Interactions and regulation (reference wiring, genes placed by orthology)
* Key: -> activation, -| inhibition, => induced expression, =| repressed expression, --- binding, -+- dissociation, ..> indirect effect, -/- lost interaction, ... state change.
* AL522_15605 [cheA] -> AL522_15570 [cheY]; AL522_15575 [cheB]; AL522_08430 [cheV] (phosphorylation)
* AL522_15575 [cheB] -> AL522_21075 [mcp] group (AL522_21075 [mcp], AL522_01210 [mcp], AL522_01620 [mcp], AL522_20145 [mcp], AL522_01935 [mcp], AL522_12790 [mcp], AL522_13270 [mcp], AL522_03310 [mcp], AL522_14310 [mcp], AL522_15585 [tsr], AL522_15590 [tsr], AL522_15595 [tsr], AL522_20975 [tsr], AL522_16470 [tar], AL522_01365 [tar], AL522_14600 [trg], AL522_15905 [trg]); AL522_05890 [aer] (demethylation, inhibition)
* AL522_05890 [aer] -> the complex of AL522_15600 [cheW] + AL522_15605 [cheA]
* AL522_21075 [mcp] group -> the complex of AL522_15600 [cheW] + AL522_15605 [cheA]
* AL522_15570 [cheY] ..> the complex of AL522_15875 [fliN] + AL522_15870 [fliM] + AL522_15840 [fliG]
* the complex of AL522_15875 [fliN] + AL522_15870 [fliM] + AL522_15840 [fliG] ..> the complex of motA + AL522_15610 [motB]
* AL522_15580 [cheR] -> AL522_21075 [mcp] group; AL522_05890 [aer] (methylation, inhibition)
* AL522_00785 [cheZ]/AL522_15565 [cheZ] -| AL522_15570 [cheY] (dephosphorylation)
* AL522_15875 [fliN] -| AL522_15570 [cheY] (dephosphorylation)
* Maltose -> AL522_02350 [malE]
* AL522_02350 [malE] -> AL522_16470 [tar]/AL522_01365 [tar]
* AL522_16470 [tar]/AL522_01365 [tar] -> the complex of AL522_15600 [cheW] + AL522_15605 [cheA]
* D-Ribose -> AL522_04350 [rbsB]/AL522_16120 [rbsB]/AL522_06775 [rbsB]
* AL522_04350 [rbsB]/AL522_16120 [rbsB]/AL522_06775 [rbsB] -> AL522_14600 [trg]/AL522_15905 [trg]
* AL522_14600 [trg]/AL522_15905 [trg] -> the complex of AL522_15600 [cheW] + AL522_15605 [cheA]
* D-Galactose -> AL522_17035 [mglB]
* AL522_17035 [mglB] -> AL522_14600 [trg]/AL522_15905 [trg]
* Dipeptide -> AL522_04875 [dppA]/AL522_14285 [dppA]
* Serine -> AL522_15585 [tsr] group (AL522_15585 [tsr], AL522_15590 [tsr], AL522_15595 [tsr], AL522_20975 [tsr])
* AL522_15585 [tsr] group -> the complex of AL522_15600 [cheW] + AL522_15605 [cheA]
* L-Aspartate -> AL522_16470 [tar]/AL522_01365 [tar]

Genes
* AL522_21075: methyl-accepting chemotaxis protein [K03406]
* AL522_01210: chemotaxis protein [K03406]
* AL522_01620: resolvase [K03406]
* AL522_20145: PAS domain-containing protein [K03406]
* AL522_01935: methyl-accepting chemotaxis protein [K03406]
* AL522_12790: methyl-accepting chemotaxis protein [K03406]
* AL522_13270: HAMP domain-containing protein [K03406]
* AL522_03310: transcription factor [K03406]
* AL522_14310: methyl-accepting chemotaxis protein [K03406]
* AL522_15585: HAMP domain-containing protein [K05874]
* AL522_15590: HAMP domain-containing protein [K05874]
* AL522_15595: HAMP domain-containing protein [K05874]
* AL522_20975: HAMP domain-containing protein [K05874]
* AL522_16470: HAMP domain-containing protein [K05875]
* AL522_01365: HAMP domain-containing protein [K05875]
* AL522_14600: HAMP domain-containing protein [K05876]
* AL522_15905: methyl-accepting chemotaxis protein [K05876]
* AL522_05890: PAS domain S-box protein [K03776]
* AL522_02350: maltose/maltodextrin ABC transporter substrate-binding protein MalE [K10108]
* AL522_04350: ribose ABC transporter substrate-binding protein RbsB [K10439]
* AL522_16120: transcriptional regulator [K10439]
* AL522_06775: sugar ABC transporter substrate-binding protein [K10439]
* AL522_17035: galactose/glucose ABC transporter substrate-binding protein MglB [K10540]
* AL522_04875: ABC transporter substrate-binding protein [K12368]
* AL522_14285: ABC transporter substrate-binding protein [K12368]
* AL522_15605: chemotaxis protein CheA [K03407; EC 2.7.13.3]
* AL522_15600: chemotaxis protein CheW [K03408]
* AL522_15570: chemotaxis protein CheY [K03413]
* AL522_00785: protein phosphatase CheZ [K03414]
* AL522_15565: protein phosphatase CheZ [K03414]
* AL522_15575: chemotaxis response regulator protein-glutamate methylesterase [K03412; EC 3.1.1.61, 3.5.1.44]
* AL522_08430: chemotaxis protein CheV [K03415]
* AL522_15580: protein-glutamate O-methyltransferase CheR [K00575; EC 2.1.1.80]
* AL522_15840: flagellar motor switch protein FliG [K02410]
* AL522_15870: flagellar motor switch protein FliM [K02416]
* AL522_15875: flagellar motor switch protein FliN [K02417]
* motA (AL522_15615): flagellar motor stator protein MotA [K02556]
* AL522_15610: motility protein MotB [K02557]
